One subsystem of data_sd07_AG (SysBioInra/RBApy), a genome-scale metabolic model of Synechocystis sp. PCC 6803: 9 reactions and 7 genes.

1. 4-(cytidine 5'-diphospho)-2-C-methyl-D-erythritol kinase, EC 2.7.1.148
   ATP + 4-(cytidine 5'-diphospho)-2-C-methyl-D-erythritol → ADP + H+ + 2-phospho-4-(cytidine 5'-diphospho)-2-C-methyl-D-erythritol  (cytosplasm)
   Genes: sll0711

2. 2-C-methyl-D-erythritol 2,4-cyclodiphosphate synthase, EC 4.6.1.12
   2-phospho-4-(cytidine 5'-diphospho)-2-C-methyl-D-erythritol → CMP + 2-C-methyl-D-erythritol 2,4-cyclodiphosphate  (cytosplasm)
   Genes: slr1542

3. 2C-methyl-D-erythritol 2,4 cyclodiphosphate dehydratase, EC 1.17.7.1
   NADPH + 2-C-methyl-D-erythritol 2,4-cyclodiphosphate → H2O + NADP+ + 1-hydroxy-2-methyl-2-(E)-butenyl 4-diphosphate  (cytosplasm)
   Genes: slr2136

4. 1-hydroxy-2-methyl-2-(E)-butenyl 4-diphosphate reductase (dmpp), EC 1.17.1.2
   H+ + NADPH + 1-hydroxy-2-methyl-2-(E)-butenyl 4-diphosphate → H2O + NADP+ + Dimethylallyl diphosphate  (cytosplasm)
   Genes: slr0348

5. dimethylallyltranstransferase, EC 2.1.1.148
   Dimethylallyl diphosphate + Isopentenyl diphosphate → Diphosphate + Geranyl diphosphate  (cytosplasm)
   Genes: slr0739

6. 1-hydroxy-2-methyl-2-(E)-butenyl 4-diphosphate reductase (ipdp), EC 1.17.1.2
   H+ + NADPH + 1-hydroxy-2-methyl-2-(E)-butenyl 4-diphosphate → H2O + NADP+ + Isopentenyl diphosphate  (cytosplasm)
   Genes: slr0348

7. decaprenyl synthase, EC 2.5.1.-
   Farnesyl diphosphate + 7 Isopentenyl diphosphate → 7 Diphosphate + all trans Decaprenyl diphosphate  (cytosplasm)
   Genes: sll0506

8. undecaprenyl-diphosphate synthase, EC 2.5.1.31
   Isopentenyl diphosphate + all trans Decaprenyl diphosphate → Diphosphate + Undecaprenyl diphosphate  (cytosplasm)
   Genes: sll0506

9. geranylgeranyl diphosphate reductase, EC 1.3.1.83
   3 H+ + 3 NADPH + Geranylgeranyl diphosphate → 3 NADP+ + Phytyl diphosphate  (cytosplasm)
   Genes: sll1091

Subsystem: Terpenoid backbone biosynthesis